glycine biosynthesis II in Butyribacter intestini
Subsystem of 1703332.0 (lanl/friendlyNets), a genome-scale metabolic model of Butyribacter intestini. It holds 3 reactions.
The model file names no subsystems; reactions are grouped by the subsystem or pathway that their identifiers have in BiGG, VMH, KEGG or MetaCyc, so a group may be only a fragment of its pathway.

reaction | equation | compartment | EC | gene rule | PMID
RXN-8629 | DIHYDROLIPOYL-GCVH + NAD → PROTEIN-LIPOYLLYSINE + NADH + H+ | cytosol | 1.8.1.4 | - | -
glycine:H-protein-lipoyllysine oxidoreductase (decarboxylating, acceptor-amino-methylating) | Glycine + H+ + PROTEIN-LIPOYLLYSINE → CO2 + AMINOMETHYLDIHYDROLIPOYL-GCVH | cytosol | 1.4.4.2 | - | -
[protein]-8-S-aminomethyldihydrolipoyllysine:tetrahydrofolate aminomethyltransferase (ammonia-forming) | AMINOMETHYLDIHYDROLIPOYL-GCVH + Tetrahydrofolate → NH3 + 5-10-Methylenetetrahydrofolate + DIHYDROLIPOYL-GCVH | cytosol | 2.1.2.10 | - | -